KBase model GCF_000013985.1: Terpenoid backbone biosynthesis
Organism: Sphingopyxis alaskensis RB2256
12 reactions and 6 genes.
The model file names no subsystems; reactions are grouped by the subsystem or pathway that their identifiers have in BiGG, VMH, KEGG or MetaCyc, so a group may be only a fragment of its pathway.

- NADPH + H+ + 1-Hydroxy-2-methyl-2-butenyl 4-diphosphate -> H2O + NADP + DMAPP in the cytosol. dimethyallyl diphosphate:NADP+ oxidoreductase (EC 1.17.1.2), encoded by SALA_RS05730.
- Isopentenyldiphosphate + DMAPP -> PPi + H+ + Geranyldiphosphate in the cytosol. Dimethylallyl-diphosphate:isopentenyl-diphosphate (EC 2.5.1.1), encoded by SALA_RS11170.
- Isopentenyldiphosphate + Geranyldiphosphate -> PPi + H+ + Farnesyldiphosphate in the cytosol. Geranyl-diphosphate:isopentenyl-diphosphate geranyltrans-transferase (EC 2.5.1.10), encoded by SALA_RS11170.
- 8 Isopentenyldiphosphate + Farnesyldiphosphate <-> 8 PPi + 8 H+ + Bactoprenyl diphosphate in the cytosol. Undecaprenyl diphosphate synthase (EC 2.5.1.31), encoded by SALA_RS09935.
- 3 Isopentenyldiphosphate + Farnesyldiphosphate -> 3 PPi + 3 H+ + all-trans-Hexaprenyl diphosphate in the cytosol. (2E,6E)-farnesyl-diphosphate:isopentenyl-diphosphate farnesyltranstransferase (adding 3 isopentenyl units) (EC 2.5.1.83), no gene assigned.
- NADP + 2-C-methyl-D-erythritol4-phosphate <-> NADPH + H+ + 1-deoxy-D-xylulose5-phosphate in the cytosol. 1-Deoxy-D-xylulose-5-phosphate isomeroreductase (EC 1.1.1.267), encoded by SALA_RS09925.
- NADH + H+ + 1-Hydroxy-2-methyl-2-butenyl 4-diphosphate -> H2O + NAD + DMAPP in the cytosol. 1-hydroxy-2-methyl-2-(E)-butenyl 4-diphosphate reductase (dmpp) (EC 1.17.1.2), encoded by SALA_RS05730.
- NADH + H+ + 1-Hydroxy-2-methyl-2-butenyl 4-diphosphate -> H2O + NAD + Isopentenyldiphosphate in the cytosol. isopentenyl-diphosphate:NAD+ oxidoreductase (EC 1.17.1.2), encoded by SALA_RS05730.
- CTP + 2-C-methyl-D-erythritol4-phosphate <-> PPi + 4--cytidine5-diphospho-2-C-methyl-D-erythritol in the cytosol. CTP: 2-C-Methyl-D-erythritol 4-phosphate cytidylyltransferase (EC 2.7.7.60), encoded by SALA_RS06455.
- ATP + 4--cytidine5-diphospho-2-C-methyl-D-erythritol <-> ADP + H+ + 2-phospho-4--cytidine5-diphospho-2-C-methyl-D-erythritol in the cytosol. ATP:4-(Cytidine 5'-diphospho)-2-C-methyl-D-erythritol 2-phosphotransferase (EC 2.7.1.148), encoded by SALA_RS05985.
- 2-phospho-4--cytidine5-diphospho-2-C-methyl-D-erythritol <-> CMP + 2-C-methyl-D-erythritol2-4-cyclodiphosphate in the cytosol. 2-Phospho-4-(cytidine 5'-diphospho)-2-C-methyl-D-erythritol CMP-lyase (cyclizing) (EC 4.6.1.12), encoded by SALA_RS06455.
- NADPH + H+ + 1-Hydroxy-2-methyl-2-butenyl 4-diphosphate -> H2O + NADP + Isopentenyldiphosphate in the cytosol. isopentenyl-diphosphate:NAD(P)+ oxidoreductase (EC 1.17.1.2), encoded by SALA_RS05730.

Genes: SALA_RS05730, SALA_RS09925, SALA_RS06455, SALA_RS05985, SALA_RS11170, SALA_RS09935